Pathway: Metabolic pathways - Sphingomonas rhizophila (part 3 of 6)
KEGG pathway srhi01100
Organism: Sphingomonas rhizophila (Prokaryotes > Bacteria > Alphaproteobacteria > Sphingomonas)
Projected from a reference pathway through KEGG orthologs, so not all of it need apply to this organism.

Lysine biosynthesis, succinyl-DAP pathway, aspartate => lysine (module M00016, partly present):
(6) N-Succinyl-2-L-amino-6-oxoheptanedioate <=> N-Succinyl-LL-2,6-diaminoheptanedioate. N-Succinyl-LL-2,6-diaminoheptanedioate + 2-Oxoglutarate <=> N-Succinyl-2-L-amino-6-oxoheptanedioate + L-Glutamate (R04475, EC 2.6.1.17). Catalysed by acetylornithine/N-succinyldiaminopimelate aminotransferase: H9L12_06575.
(7) N-Succinyl-LL-2,6-diaminoheptanedioate <=> LL-2,6-Diaminoheptanedioate. N-Succinyl-LL-2,6-diaminoheptanedioate + H2O <=> Succinate + LL-2,6-Diaminoheptanedioate (R02734, EC 3.5.1.18). Catalysed by succinyl-diaminopimelate desuccinylase: dapE (H9L12_06080).
(8) LL-2,6-Diaminoheptanedioate <=> meso-2,6-Diaminoheptanedioate (R02735, EC 5.1.1.7). Catalysed by diaminopimelate epimerase: H9L12_05225.
(9) meso-2,6-Diaminoheptanedioate <=> L-Lysine. meso-2,6-Diaminoheptanedioate <=> L-Lysine + CO2 (R00451, EC 4.1.1.20). Catalysed by diaminopimelate decarboxylase: H9L12_05665.

Glycolysis (Embden-Meyerhof pathway), glucose => pyruvate (module M00001, partly present):
(1) alpha-D-Glucose <=> alpha-D-Glucose 6-phosphate. ATP + alpha-D-Glucose <=> ADP + alpha-D-Glucose 6-phosphate (R01786, EC 2.7.1.2). Catalysed by glucokinase: H9L12_02305.
(2) alpha-D-Glucose 6-phosphate <=> D-Fructose 6-phosphate. Reaction R13199 (pgi), as in step 9 of module M00004.
(3) D-Fructose 6-phosphate <=> D-Fructose 1,6-bisphosphate. Reaction R00756 or R05805. No gene is listed for this step.
(4) D-Fructose 1,6-bisphosphate <=> Glycerone phosphate + D-Glyceraldehyde 3-phosphate. Reaction R01068 (H9L12_05945), as in step 5 of module M00165.
(5) Glycerone phosphate <=> D-Glyceraldehyde 3-phosphate. Reaction R01015 (H9L12_05715), as in step 4 of module M00165.
(6) D-Glyceraldehyde 3-phosphate <=> 3-Phospho-D-glyceroyl phosphate. Reaction R01061 or R01063. No gene is listed for this step.
(7) 3-Phospho-D-glyceroyl phosphate <=> 3-Phospho-D-glycerate. Reaction R01512 (H9L12_05955), as in step 2 of module M00165.
(8) 3-Phospho-D-glycerate <=> 2-Phospho-D-glycerate. 2-Phospho-D-glycerate <=> 3-Phospho-D-glycerate (R01518, EC 5.4.2.11). Catalysed by 2,3-bisphosphoglycerate-dependent phosphoglycerate mutase: gpmA (H9L12_12520).
(9) 2-Phospho-D-glycerate <=> Phosphoenolpyruvate. 2-Phospho-D-glycerate <=> Phosphoenolpyruvate + H2O (R00658, EC 4.2.1.11). Catalysed by enolase 1/2/3: eno (H9L12_04715).
(10) Phosphoenolpyruvate <=> Pyruvate. ATP + Pyruvate <=> ADP + Phosphoenolpyruvate (R00200, EC 2.7.1.40). Catalysed by pyruvate kinase: pyk (H9L12_00115).

Heme biosynthesis, plants and bacteria, glutamate => heme (module M00121, partly present):
(1) L-Glutamate <=> L-Glutamyl-tRNA(Glu). tRNA(Glu) + L-Glutamate + ATP <=> L-Glutamyl-tRNA(Glu) + Diphosphate + AMP (R05578, EC 6.1.1.17). Catalysed by glutamyl-tRNA synthetase: H9L12_05750.
(2) L-Glutamyl-tRNA(Glu) <=> (S)-4-Amino-5-oxopentanoate. Reaction R04109. No gene is listed for this step.
(3) (S)-4-Amino-5-oxopentanoate <=> 5-Aminolevulinate. Reaction R02272. No gene is listed for this step.
(4) 5-Aminolevulinate <=> Porphobilinogen. 2 5-Aminolevulinate <=> Porphobilinogen + 2 H2O (R00036, EC 4.2.1.24). Catalysed by porphobilinogen synthase: hemB (H9L12_02360).
(5) Porphobilinogen <=> Hydroxymethylbilane. 4 Porphobilinogen + H2O <=> Hydroxymethylbilane + 4 Ammonia (R00084, EC 2.5.1.61). Catalysed by hydroxymethylbilane synthase: hemC (H9L12_11510).
(6) Hydroxymethylbilane <=> Uroporphyrinogen III. Hydroxymethylbilane <=> Uroporphyrinogen III + H2O (R03165, EC 4.2.1.75). Catalysed by uroporphyrinogen-III synthase: H9L12_11515.
(7) Uroporphyrinogen III <=> Coproporphyrinogen III. Uroporphyrinogen III <=> Coproporphyrinogen III + 4 CO2 (R03197, EC 4.1.1.37). Catalysed by uroporphyrinogen decarboxylase: H9L12_11670.
(8) Coproporphyrinogen III <=> Protoporphyrinogen IX. Coproporphyrinogen III + Oxygen <=> Protoporphyrinogen IX + 2 CO2 + 2 H2O (R03220, EC 1.3.3.3). Catalysed by coproporphyrinogen III oxidase: hemF (H9L12_06515). Alternatively: Coproporphyrinogen III + 2 S-Adenosyl-L-methionine <=> Protoporphyrinogen IX + 2 CO2 + 2 L-Methionine + 2 5'-Deoxyadenosine (R06895, EC 1.3.98.3). Catalysed by oxygen-independent coproporphyrinogen III oxidase: hemN (H9L12_10165).
(9) Protoporphyrinogen IX <=> Protoporphyrin. Protoporphyrinogen IX + 3 Acceptor <=> Protoporphyrin + 3 Reduced acceptor (R12605, EC 1.3.99.-). Catalysed by protoporphyrinogen IX oxidase: H9L12_11665.
(10) Protoporphyrin <=> Heme. Reaction R00310. No gene is listed for this step.

Pimeloyl-ACP biosynthesis, BioC-BioH pathway, malonyl-ACP => pimeloyl-ACP (module M00572, partly present):
(1) Malonyl-[acyl-carrier protein] <=> Malonyl-[acp] methyl ester. Reaction R09543. No gene is listed for this step.
(2) Malonyl-[acp] methyl ester <=> 3-Ketoglutaryl-[acp] methyl ester. Malonyl-[acp] methyl ester + Malonyl-[acyl-carrier protein] <=> 3-Ketoglutaryl-[acp] methyl ester + CO2 + Acyl-carrier protein (R10115, EC 2.3.1.179). Catalysed by 3-oxoacyl-[acyl-carrier-protein] synthase II: fabF.
(3) 3-Ketoglutaryl-[acp] methyl ester <=> 3-Hydroxyglutaryl-[acp] methyl ester. 3-Ketoglutaryl-[acp] methyl ester + NADPH + H+ <=> 3-Hydroxyglutaryl-[acp] methyl ester + NADP+ (R10116, EC 1.1.1.100). Catalysed by 3-oxoacyl-[acyl-carrier protein] reductase: fabG.
(4) 3-Hydroxyglutaryl-[acp] methyl ester <=> Enoylglutaryl-[acp] methyl ester. 3-Hydroxyglutaryl-[acp] methyl ester <=> Enoylglutaryl-[acp] methyl ester + H2O (R10117, EC 4.2.1.59). Catalysed by 3-hydroxyacyl-[acyl-carrier-protein] dehydratase: fabZ.
(5) Enoylglutaryl-[acp] methyl ester <=> Glutaryl-[acp] methyl ester. Enoylglutaryl-[acp] methyl ester + NADPH + H+ <=> Glutaryl-[acp] methyl ester + NADP+ (R10118, EC 1.3.1.10). Catalysed by enoyl-[acyl-carrier protein] reductase I: fabI.
(6) Glutaryl-[acp] methyl ester <=> 3-Ketopimeloyl-[acp] methyl ester. Glutaryl-[acp] methyl ester + Malonyl-[acyl-carrier protein] <=> 3-Ketopimeloyl-[acp] methyl ester + CO2 + Acyl-carrier protein (R10119, EC 2.3.1.179). Catalysed by 3-oxoacyl-[acyl-carrier-protein] synthase II: fabF.
(7) 3-Ketopimeloyl-[acp] methyl ester <=> 3-Hydroxypimeloyl-[acp] methyl ester. 3-Ketopimeloyl-[acp] methyl ester + NADPH + H+ <=> 3-Hydroxypimeloyl-[acp] methyl ester + NADP+ (R10120, EC 1.1.1.100). Catalysed by 3-oxoacyl-[acyl-carrier protein] reductase: fabG.
(8) 3-Hydroxypimeloyl-[acp] methyl ester <=> Enoylpimeloyl-[acp] methyl ester. 3-Hydroxypimeloyl-[acp] methyl ester <=> Enoylpimeloyl-[acp] methyl ester + H2O (R10121, EC 4.2.1.59). Catalysed by 3-hydroxyacyl-[acyl-carrier-protein] dehydratase: fabZ.
(9) Enoylpimeloyl-[acp] methyl ester <=> Pimeloyl-[acyl-carrier protein] methyl ester. Enoylpimeloyl-[acp] methyl ester + NADPH + H+ <=> Pimeloyl-[acyl-carrier protein] methyl ester + NADP+ (R10122, EC 1.3.1.10). Catalysed by enoyl-[acyl-carrier protein] reductase I: fabI.
(10) Pimeloyl-[acyl-carrier protein] methyl ester <=> Pimeloyl-[acyl-carrier protein]. Reaction R09725. No gene is listed for this step.

Histidine biosynthesis, PRPP => histidine (module M00026, partly present):
(1) 5-Phospho-alpha-D-ribose 1-diphosphate <=> 1-(5-Phospho-D-ribosyl)-ATP. 1-(5-Phospho-D-ribosyl)-ATP + Diphosphate <=> ATP + 5-Phospho-alpha-D-ribose 1-diphosphate (R01071, EC 2.4.2.17). Catalysed by ATP phosphoribosyltransferase: H9L12_01315.
(2) 1-(5-Phospho-D-ribosyl)-ATP <=> Phosphoribosyl-AMP. 1-(5-Phospho-D-ribosyl)-ATP + H2O <=> Phosphoribosyl-AMP + Diphosphate (R04035, EC 3.6.1.31). Catalysed by phosphoribosyl-AMP cyclohydrolase / phosphoribosyl-ATP pyrophosphohydrolase: H9L12_01345.
(3) Phosphoribosyl-AMP <=> 5-(5-Phospho-D-ribosylaminoformimino)-1-(5-phosphoribosyl)-imidazole-4-carboxamide. Phosphoribosyl-AMP + H2O <=> 5-(5-Phospho-D-ribosylaminoformimino)-1-(5-phosphoribosyl)-imidazole-4-carboxamide (R04037, EC 3.5.4.19). Catalysed by phosphoribosyl-AMP cyclohydrolase / phosphoribosyl-ATP pyrophosphohydrolase: H9L12_01345.
(4) 5-(5-Phospho-D-ribosylaminoformimino)-1-(5-phosphoribosyl)-imidazole-4-carboxamide <=> N-(5'-Phospho-D-1'-ribulosylformimino)-5-amino-1-(5''-phospho-D-ribosyl)-4-imidazolecarboxamide (R04640, EC 5.3.1.16). Catalysed by phosphoribosylformimino-5-aminoimidazole carboxamide ribotide isomerase: H9L12_01335.
(5) N-(5'-Phospho-D-1'-ribulosylformimino)-5-amino-1-(5''-phospho-D-ribosyl)-4-imidazolecarboxamide <=> D-erythro-1-(Imidazol-4-yl)glycerol 3-phosphate. N-(5'-Phospho-D-1'-ribulosylformimino)-5-amino-1-(5''-phospho-D-ribosyl)-4-imidazolecarboxamide + L-Glutamine <=> D-erythro-1-(Imidazol-4-yl)glycerol 3-phosphate + 1-(5'-Phosphoribosyl)-5-amino-4-imidazolecarboxamide + L-Glutamate (R04558, EC 4.3.2.10). Catalysed by imidazole glycerol-phosphate synthase subunit HisF: hisF (H9L12_01340); imidazole glycerol-phosphate synthase subunit HisH: hisH (H9L12_01330).
(6) D-erythro-1-(Imidazol-4-yl)glycerol 3-phosphate <=> 3-(Imidazol-4-yl)-2-oxopropyl phosphate. D-erythro-1-(Imidazol-4-yl)glycerol 3-phosphate <=> 3-(Imidazol-4-yl)-2-oxopropyl phosphate + H2O (R03457, EC 4.2.1.19). Catalysed by imidazoleglycerol-phosphate dehydratase / histidinol-phosphatase: hisB (H9L12_01325).
(7) 3-(Imidazol-4-yl)-2-oxopropyl phosphate <=> L-Histidinol phosphate. Reaction R03243. No gene is listed for this step.
(8) L-Histidinol phosphate <=> L-Histidinol. L-Histidinol phosphate + H2O <=> L-Histidinol + Orthophosphate (R03013, EC 3.1.3.15). Catalysed by imidazoleglycerol-phosphate dehydratase / histidinol-phosphatase: hisB.
(9) L-Histidinol <=> L-Histidinal. Reaction R03012. No gene is listed for this step.
(10) L-Histidinal <=> L-Histidine. Reaction R01163. No gene is listed for this step.

Leucine degradation, leucine => acetoacetate + acetyl-CoA (module M00036, partly present):
(1) L-Leucine <=> 4-Methyl-2-oxopentanoate. L-Leucine + 2-Oxoglutarate <=> 4-Methyl-2-oxopentanoate + L-Glutamate (R01090, EC 2.6.1.42). Catalysed by branched-chain amino acid aminotransferase: H9L12_03625.
(2) 4-Methyl-2-oxopentanoate + Enzyme N6-(lipoyl)lysine => [Dihydrolipoyllysine-residue (2-methylpropanoyl)transferase] S-(3-methylbutanoyl)dihydrolipoyllysine. 4-Methyl-2-oxopentanoate + Thiamin diphosphate <=> 3-Methyl-1-hydroxybutyl-ThPP + CO2 (R07601, EC 1.2.4.4). Catalysed by 2-oxoisovalerate dehydrogenase E1 component subunit alpha: H9L12_01740; 2-oxoisovalerate dehydrogenase E1 component subunit beta: H9L12_01735; 2-oxoisovalerate dehydrogenase E1 component: H9L12_06965. Then: 3-Methyl-1-hydroxybutyl-ThPP + Enzyme N6-(lipoyl)lysine <=> [Dihydrolipoyllysine-residue (2-methylpropanoyl)transferase] S-(3-methylbutanoyl)dihydrolipoyllysine + Thiamin diphosphate (R07602, EC 1.2.4.4). Catalysed by 2-oxoisovalerate dehydrogenase E1 component subunit alpha: H9L12_01740; 2-oxoisovalerate dehydrogenase E1 component subunit beta: H9L12_01735; 2-oxoisovalerate dehydrogenase E1 component: H9L12_06965.
(3) [Dihydrolipoyllysine-residue (2-methylpropanoyl)transferase] S-(3-methylbutanoyl)dihydrolipoyllysine <=> 3-Methylbutanoyl-CoA + Enzyme N6-(dihydrolipoyl)lysine. 3-Methylbutanoyl-CoA + Enzyme N6-(dihydrolipoyl)lysine <=> CoA + [Dihydrolipoyllysine-residue (2-methylpropanoyl)transferase] S-(3-methylbutanoyl)dihydrolipoyllysine (R04097, EC 2.3.1.168). Catalysed by 2-oxoisovalerate dehydrogenase E2 component (dihydrolipoyl transacylase): H9L12_01730.
(4) Enzyme N6-(dihydrolipoyl)lysine <=> Enzyme N6-(lipoyl)lysine. Reaction R07618 (lpdA), as in step 4 of module M00307.
(5) From the product of step 3: 3-Methylbutanoyl-CoA <=> 3-Methylcrotonyl-CoA. 3-Methylbutanoyl-CoA + FAD <=> 3-Methylcrotonyl-CoA + FADH2 (R04095, EC 1.3.8.4, 1.3.8.7). Catalysed by acyl-CoA dehydrogenase: H9L12_00175, H9L12_03665; isovaleryl-CoA dehydrogenase: H9L12_07275.
(6) 3-Methylcrotonyl-CoA <=> 3-Methylglutaconyl-CoA. ATP + 3-Methylcrotonyl-CoA + HCO3- <=> ADP + Orthophosphate + 3-Methylglutaconyl-CoA (R04138, EC 6.4.1.4). Catalysed by 3-methylcrotonyl-CoA carboxylase beta subunit: H9L12_07245.
(7) 3-Methylglutaconyl-CoA <=> (S)-3-Hydroxy-3-methylglutaryl-CoA. Reaction R02085. No gene is listed for this step.
(8) (S)-3-Hydroxy-3-methylglutaryl-CoA <=> Acetoacetate. Reaction R01360. No gene is listed for this step.

C5 isoprenoid biosynthesis, non-mevalonate pathway (module M00096, partly present):
(1) D-Glyceraldehyde 3-phosphate + Pyruvate <=> 1-Deoxy-D-xylulose 5-phosphate. Pyruvate + D-Glyceraldehyde 3-phosphate <=> 1-Deoxy-D-xylulose 5-phosphate + CO2 (R05636, EC 2.2.1.7). Catalysed by 1-deoxy-D-xylulose-5-phosphate synthase: dxs (H9L12_03585).
(2) 1-Deoxy-D-xylulose 5-phosphate <=> 2-C-Methyl-D-erythritol 4-phosphate. Reaction R05688. No gene is listed for this step.
(3) 2-C-Methyl-D-erythritol 4-phosphate <=> 4-(Cytidine 5'-diphospho)-2-C-methyl-D-erythritol. 2-C-Methyl-D-erythritol 4-phosphate + CTP <=> 4-(Cytidine 5'-diphospho)-2-C-methyl-D-erythritol + Diphosphate (R05633, EC 2.7.7.60). Catalysed by 2-C-methyl-D-erythritol 4-phosphate cytidylyltransferase / 2-C-methyl-D-erythritol 2,4-cyclodiphosphate synthase: H9L12_04985.
(4) 4-(Cytidine 5'-diphospho)-2-C-methyl-D-erythritol <=> 2-Phospho-4-(cytidine 5'-diphospho)-2-C-methyl-D-erythritol. 4-(Cytidine 5'-diphospho)-2-C-methyl-D-erythritol + ATP <=> 2-Phospho-4-(cytidine 5'-diphospho)-2-C-methyl-D-erythritol + ADP (R05634, EC 2.7.1.148). Catalysed by 4-diphosphocytidyl-2-C-methyl-D-erythritol kinase: H9L12_04840.
(5) 2-Phospho-4-(cytidine 5'-diphospho)-2-C-methyl-D-erythritol <=> 2-C-Methyl-D-erythritol 2,4-cyclodiphosphate. 2-Phospho-4-(cytidine 5'-diphospho)-2-C-methyl-D-erythritol <=> 2-C-Methyl-D-erythritol 2,4-cyclodiphosphate + CMP (R05637, EC 4.6.1.12). Catalysed by 2-C-methyl-D-erythritol 4-phosphate cytidylyltransferase / 2-C-methyl-D-erythritol 2,4-cyclodiphosphate synthase: H9L12_04985.
(6) 2-C-Methyl-D-erythritol 2,4-cyclodiphosphate <=> 1-Hydroxy-2-methyl-2-butenyl 4-diphosphate. 2-C-Methyl-D-erythritol 2,4-cyclodiphosphate + 2 Reduced ferredoxin <=> 1-Hydroxy-2-methyl-2-butenyl 4-diphosphate + H2O + 2 Oxidized ferredoxin (R08689, EC 1.17.7.1). Catalysed by (E)-4-hydroxy-3-methylbut-2-enyl-diphosphate synthase: ispG (H9L12_12160). Alternatively: 1-Hydroxy-2-methyl-2-butenyl 4-diphosphate + H2O + Oxidized flavodoxin <=> 2-C-Methyl-D-erythritol 2,4-cyclodiphosphate + Reduced flavodoxin (R10859, EC 1.17.7.3). Catalysed by (E)-4-hydroxy-3-methylbut-2-enyl-diphosphate synthase: ispG.
(7) 1-Hydroxy-2-methyl-2-butenyl 4-diphosphate <=> Isopentenyl diphosphate. 1-Hydroxy-2-methyl-2-butenyl 4-diphosphate + 2 Reduced ferredoxin + 2 H+ <=> Isopentenyl diphosphate + 2 Oxidized ferredoxin + H2O (R05884, EC 1.17.7.4). Catalysed by 4-hydroxy-3-methylbut-2-en-1-yl diphosphate reductase: ispH (H9L12_06355).
(8) Isopentenyl diphosphate <=> Dimethylallyl diphosphate. Reaction R01123. No gene is listed for this step.

Phenylacetate degradation, phenylaxetate => acetyl-CoA/succinyl-CoA (module M00878, partly present):
(1) Phenylacetic acid <=> Phenylacetyl-CoA. Reaction R02539. No gene is listed for this step.
(2) Phenylacetyl-CoA <=> 2-(1,2-Epoxy-1,2-dihydrophenyl)acetyl-CoA. Phenylacetyl-CoA + Oxygen + NADPH + H+ <=> 2-(1,2-Epoxy-1,2-dihydrophenyl)acetyl-CoA + H2O + NADP+ (R09838, EC 1.14.13.149). Catalysed by ring-1,2-phenylacetyl-CoA epoxidase subunit PaaA: paaA (H9L12_06990); ring-1,2-phenylacetyl-CoA epoxidase subunit PaaB: paaB (H9L12_06985); ring-1,2-phenylacetyl-CoA epoxidase subunit PaaC: paaC (H9L12_06980); ring-1,2-phenylacetyl-CoA epoxidase subunit PaaD: paaJ (H9L12_12860); ring-1,2-phenylacetyl-CoA epoxidase subunit PaaE: paaK (H9L12_06975).
(3) 2-(1,2-Epoxy-1,2-dihydrophenyl)acetyl-CoA <=> 2-Oxepin-2(3H)-ylideneacetyl-CoA (R09837, EC 5.3.3.18). Catalysed by 2-(1,2-epoxy-1,2-dihydrophenyl)acetyl-CoA isomerase: H9L12_07010.
(4) 2-Oxepin-2(3H)-ylideneacetyl-CoA <=> 3-Oxo-5,6-dehydrosuberyl-CoA semialdehyde. 2-Oxepin-2(3H)-ylideneacetyl-CoA + H2O <=> 3-Oxo-5,6-dehydrosuberyl-CoA semialdehyde (R09836, EC 3.3.2.12). Catalysed by oxepin-CoA hydrolase / 3-oxo-5,6-dehydrosuberyl-CoA semialdehyde dehydrogenase: paaZ (H9L12_07025).
(5) 3-Oxo-5,6-dehydrosuberyl-CoA semialdehyde <=> 3-Oxo-5,6-dehydrosuberyl-CoA. 3-Oxo-5,6-dehydrosuberyl-CoA semialdehyde + NADP+ + H2O <=> 3-Oxo-5,6-dehydrosuberyl-CoA + NADPH + H+ (R09820, EC 1.2.1.91). Catalysed by oxepin-CoA hydrolase / 3-oxo-5,6-dehydrosuberyl-CoA semialdehyde dehydrogenase: paaZ.
(6) 3-Oxo-5,6-dehydrosuberyl-CoA <=> 5-Carboxy-2-pentenoyl-CoA. 3-Oxo-5,6-dehydrosuberyl-CoA + CoA <=> 5-Carboxy-2-pentenoyl-CoA + Acetyl-CoA (R09839, EC 2.3.1.223). Catalysed by 2-(1,2-epoxy-1,2-dihydrophenyl)acetyl-CoA isomerase: H9L12_07010.
(7) 5-Carboxy-2-pentenoyl-CoA <=> (3S)-3-Hydroxyadipyl-CoA. 5-Carboxy-2-pentenoyl-CoA + H2O <=> (3S)-3-Hydroxyadipyl-CoA (R06942, EC 4.2.1.17). Catalysed by enoyl-CoA hydratase: H9L12_02185.
(8) (3S)-3-Hydroxyadipyl-CoA <=> 3-Oxoadipyl-CoA. Reaction R06941. No gene is listed for this step.
(9) 3-Oxoadipyl-CoA <=> Succinyl-CoA. Succinyl-CoA + Acetyl-CoA <=> CoA + 3-Oxoadipyl-CoA (R00829, EC 2.3.1.16). Catalysed by acetyl-CoA acyltransferase: H9L12_03120, H9L12_08445.

Riboflavin biosynthesis, plants and bacteria, GTP => riboflavin/FMN/FAD (module M00125, partly present):
(1) GTP <=> 2,5-Diamino-6-(5-phospho-D-ribosylamino)pyrimidin-4(3H)-one. GTP + 4 H2O <=> Formate + 2,5-Diamino-6-(5-phospho-D-ribosylamino)pyrimidin-4(3H)-one + 2 Orthophosphate (R00425, EC 3.5.4.25). Catalysed by GTP cyclohydrolase II: ribA (H9L12_11585); 3,4-dihydroxy 2-butanone 4-phosphate synthase / GTP cyclohydrolase II: ribB (H9L12_01775).
(2) 2,5-Diamino-6-(5-phospho-D-ribosylamino)pyrimidin-4(3H)-one <=> 5-Amino-6-(5'-phosphoribosylamino)uracil. Reaction R03459. No gene is listed for this step.
(3) 5-Amino-6-(5'-phosphoribosylamino)uracil <=> 5-Amino-6-(5'-phospho-D-ribitylamino)uracil. Reaction R03458. No gene is listed for this step.
(4) 5-Amino-6-(5'-phospho-D-ribitylamino)uracil <=> 5-Amino-6-(1-D-ribitylamino)uracil. Reaction R07280. No gene is listed for this step.
(5) New starting compound: D-Ribulose 5-phosphate <=> L-3,4-Dihydroxybutan-2-one 4-phosphate. D-Ribulose 5-phosphate <=> L-3,4-Dihydroxybutan-2-one 4-phosphate + Formate (R07281, EC 4.1.99.12). Catalysed by 3,4-dihydroxy 2-butanone 4-phosphate synthase / GTP cyclohydrolase II: ribB.
(6) 5-Amino-6-(1-D-ribitylamino)uracil + L-3,4-Dihydroxybutan-2-one 4-phosphate <=> 6,7-Dimethyl-8-(D-ribityl)lumazine. 5-Amino-6-(1-D-ribitylamino)uracil + L-3,4-Dihydroxybutan-2-one 4-phosphate <=> 6,7-Dimethyl-8-(D-ribityl)lumazine + 2 H2O + Orthophosphate (R04457, EC 2.5.1.78). Catalysed by 6,7-dimethyl-8-ribityllumazine synthase: H9L12_11905.
(7) 6,7-Dimethyl-8-(D-ribityl)lumazine <=> Riboflavin. 2 6,7-Dimethyl-8-(D-ribityl)lumazine <=> Riboflavin + 5-Amino-6-(1-D-ribitylamino)uracil (R00066, EC 2.5.1.9). Catalysed by riboflavin synthase: H9L12_11900.
(8) Riboflavin <=> FMN. ATP + Riboflavin <=> ADP + FMN (R00549, EC 2.7.1.26). Catalysed by riboflavin kinase / FMN adenylyltransferase: H9L12_09160.
(9) FMN <=> FAD. ATP + FMN <=> Diphosphate + FAD (R00161, EC 2.7.7.2). Catalysed by riboflavin kinase / FMN adenylyltransferase: H9L12_09160.

Ubiquinone biosynthesis, prokaryotes, chorismate (+ polyprenyl-PP) => ubiquinol (module M00117, partly present):
(1) Chorismate <=> 4-Hydroxybenzoate. Reaction R01302. No gene is listed for this step.
(2) 4-Hydroxybenzoate + all-trans-Polyprenyl diphosphate <=> 4-Hydroxy-3-polyprenylbenzoate. all-trans-Polyprenyl diphosphate + 4-Hydroxybenzoate <=> 4-Hydroxy-3-polyprenylbenzoate + Diphosphate (R05000, EC 2.5.1.39). Catalysed by 4-hydroxybenzoate polyprenyltransferase: H9L12_09260.
(3) 4-Hydroxy-3-polyprenylbenzoate <=> 2-Polyprenylphenol. Reaction R04985. No gene is listed for this step.
(4) 2-Polyprenylphenol <=> 2-Polyprenyl-6-hydroxyphenol. Reaction R08768. No gene is listed for this step.
(5) 2-Polyprenyl-6-hydroxyphenol <=> 2-Polyprenyl-6-methoxyphenol. 2-Polyprenyl-6-hydroxyphenol + S-Adenosyl-L-methionine <=> 2-Polyprenyl-6-methoxyphenol + S-Adenosyl-L-homocysteine (R08769, EC 2.1.1.222). Catalysed by 2-polyprenyl-6-hydroxyphenyl methylase / 3-demethylubiquinone-9 3-methyltransferase: ubiG (H9L12_09520).
(6) 2-Polyprenyl-6-methoxyphenol <=> 2-Methoxy-6-all-trans-polyprenyl-1,4-benzoquinol. 2-Polyprenyl-6-methoxyphenol + Oxygen <=> 2-Methoxy-6-all-trans-polyprenyl-1,4-benzoquinol + H2O (R12658, EC 1.14.13.-). Catalysed by 2-octaprenyl-6-methoxyphenol hydroxylase: H9L12_11560.
(7) 2-Methoxy-6-all-trans-polyprenyl-1,4-benzoquinol <=> 5-Methoxy-2-methyl-3-(all-trans-polyprenyl)benzene-1,4-diol. S-Adenosyl-L-methionine + 2-Methoxy-6-all-trans-polyprenyl-1,4-benzoquinol <=> S-Adenosyl-L-homocysteine + 5-Methoxy-2-methyl-3-(all-trans-polyprenyl)benzene-1,4-diol (R09737, EC 2.1.1.201). Catalysed by demethylmenaquinone methyltransferase / 2-methoxy-6-polyprenyl-1,4-benzoquinol methylase: H9L12_06140.
(8) 5-Methoxy-2-methyl-3-(all-trans-polyprenyl)benzene-1,4-diol <=> 3-Demethylubiquinol. 5-Methoxy-2-methyl-3-(all-trans-polyprenyl)benzene-1,4-diol + Reduced acceptor + Oxygen <=> 3-Demethylubiquinol + Acceptor + H2O (R12067, EC 1.14.99.60). Catalysed by 3-demethoxyubiquinol 3-hydroxylase: H9L12_06605, H9L12_09605.
(9) 3-Demethylubiquinol <=> Ubiquinol. S-Adenosyl-L-methionine + 3-Demethylubiquinol <=> S-Adenosyl-L-homocysteine + Ubiquinol (R12657, EC 2.1.1.64). Catalysed by 2-polyprenyl-6-hydroxyphenyl methylase / 3-demethylubiquinone-9 3-methyltransferase: ubiG.

Methionine biosynthesis, aspartate => homoserine => methionine (module M00017, partly present):
(1) L-Aspartate <=> 4-Phospho-L-aspartate. Reaction R00480. No gene is listed for this step.
(2) 4-Phospho-L-aspartate <=> L-Aspartate 4-semialdehyde. Reaction R02291 (H9L12_04435), as in step 2 of module M00016.
(3) L-Aspartate 4-semialdehyde <=> L-Homoserine. L-Homoserine + NAD+ <=> L-Aspartate 4-semialdehyde + NADH + H+ (R01773, EC 1.1.1.3). Catalysed by homoserine dehydrogenase: H9L12_10680. Alternatively: L-Homoserine + NADP+ <=> L-Aspartate 4-semialdehyde + NADPH + H+ (R01775, EC 1.1.1.3). Catalysed by homoserine dehydrogenase: H9L12_10680.
(4) L-Homoserine <=> O-Succinyl-L-homoserine. Succinyl-CoA + L-Homoserine <=> CoA + O-Succinyl-L-homoserine (R01777, EC 2.3.1.46). Catalysed by homoserine O-acetyltransferase/O-succinyltransferase: H9L12_02350.
(5) O-Succinyl-L-homoserine <=> L-Cystathionine. Reaction R03260. No gene is listed for this step.
(6) From the product of step 3: L-Homoserine <=> O-Phospho-L-homoserine. ATP + L-Homoserine <=> ADP + O-Phospho-L-homoserine (R01771, EC 2.7.1.39). Catalysed by homoserine kinase: H9L12_10690.
(7) O-Phospho-L-homoserine <=> L-Cystathionine. Reaction R13363. No gene is listed for this step.
(8) L-Cystathionine <=> L-Homocysteine. Reaction R01286. No gene is listed for this step.
(9) L-Homocysteine <=> L-Methionine. 5-Methyltetrahydrofolate + L-Homocysteine <=> Tetrahydrofolate + L-Methionine (R00946, EC 2.1.1.13). Catalysed by 5-methyltetrahydrofolate--homocysteine methyltransferase: metH (H9L12_08695), H9L12_08700.

PreQ1 biosynthesis, GTP => 7-Aminomethyl-7-deazaguanine (module M00988, partly present):
(1) GTP <=> Formamidopyrimidine nucleoside triphosphate. Reaction R00428 (folE), as in step 1 of module M00126.
(2) Formamidopyrimidine nucleoside triphosphate <=> 2,5-Diaminopyrimidine nucleoside triphosphate. Reaction R05046 (folE), as in step 2 of module M00126.
(3) 2,5-Diaminopyrimidine nucleoside triphosphate <=> 2,5-Diamino-6-(5'-triphosphoryl-3',4'-trihydroxy-2'-oxopentyl)-amino-4-oxopyrimidine. Reaction R05048 (folE), as in step 3 of module M00126.
(4) 2,5-Diamino-6-(5'-triphosphoryl-3',4'-trihydroxy-2'-oxopentyl)-amino-4-oxopyrimidine <=> 7,8-Dihydroneopterin 3'-triphosphate. Reaction R04639 (folE), as in step 4 of module M00126.
(5) 7,8-Dihydroneopterin 3'-triphosphate <=> 6-Carboxy-5,6,7,8-tetrahydropterin. Reaction R09959. No gene is listed for this step.
(6) 6-Carboxy-5,6,7,8-tetrahydropterin <=> 7-Carboxy-7-carbaguanine. Reaction R10002. No gene is listed for this step.
(7) 7-Carboxy-7-carbaguanine <=> 7-Cyano-7-carbaguanine. 2 ATP + Ammonia + 7-Carboxy-7-carbaguanine <=> 2 AMP + 2 Diphosphate + 7-Cyano-7-carbaguanine (R09978, EC 6.3.4.20). Catalysed by 7-cyano-7-deazaguanine synthase: queC (H9L12_06545).
(8) 7-Cyano-7-carbaguanine <=> 7-Aminomethyl-7-carbaguanine. 7-Aminomethyl-7-carbaguanine + 2 NADP+ <=> 7-Cyano-7-carbaguanine + 2 NADPH + 2 H+ (R07605, EC 1.7.1.13). Catalysed by 7-cyano-7-deazaguanine reductase: queF (H9L12_09195).

De novo pyrimidine biosynthesis, glutamine (+ PRPP) => UMP (module M00051, partly present):
(1) L-Glutamine <=> Carbamoyl phosphate. 2 ATP + L-Glutamine + HCO3- + H2O <=> 2 ADP + Orthophosphate + L-Glutamate + Carbamoyl phosphate (R00575, EC 6.3.5.5). Catalysed by carbamoyl-phosphate synthase large subunit: carB (H9L12_04675); carbamoyl-phosphate synthase small subunit: carA (H9L12_04665).
(2) Carbamoyl phosphate <=> N-Carbamoyl-L-aspartate. Carbamoyl phosphate + L-Aspartate <=> Orthophosphate + N-Carbamoyl-L-aspartate (R01397, EC 2.1.3.2). Catalysed by aspartate carbamoyltransferase catalytic subunit: H9L12_04125.
(3) N-Carbamoyl-L-aspartate <=> (S)-Dihydroorotate. Reaction R01993. No gene is listed for this step.
(4) (S)-Dihydroorotate <=> Orotate. (S)-Dihydroorotate + Quinone <=> Orotate + Hydroquinone (R01868, EC 1.3.5.2). Catalysed by dihydroorotate dehydrogenase: H9L12_10965.
(5) Orotate + 5-Phospho-alpha-D-ribose 1-diphosphate <=> Orotidine 5'-phosphate. Orotidine 5'-phosphate + Diphosphate <=> Orotate + 5-Phospho-alpha-D-ribose 1-diphosphate (R01870, EC 2.4.2.10). Catalysed by orotate phosphoribosyltransferase: H9L12_12635.
(6) Orotidine 5'-phosphate <=> UMP. Orotidine 5'-phosphate <=> UMP + CO2 (R00965, EC 4.1.1.23). Catalysed by orotidine-5'-phosphate decarboxylase: pyrF (H9L12_07485).

Glyoxylate cycle (module M00012, partly present):
(1) Acetyl-CoA + Oxaloacetate <=> Citrate. Reaction R00351. No gene is listed for this step.
(2) Citrate <=> cis-Aconitate. Reaction R01325 (acnA), as in step 2 of module M00009.
(3) cis-Aconitate <=> Isocitrate. Reaction R01900 (acnA), as in step 2 of module M00009.
(4) Isocitrate <=> Glyoxylate. Isocitrate <=> Succinate + Glyoxylate (R00479, EC 4.1.3.1). Catalysed by isocitrate/methylisocitrate lyase: aceA (H9L12_11835).
(5) Acetyl-CoA + Glyoxylate <=> (S)-Malate. (S)-Malate + CoA <=> Acetyl-CoA + H2O + Glyoxylate (R00472, EC 2.3.3.9). Catalysed by malate synthase: aceB (H9L12_11845).
(6) (S)-Malate <=> Oxaloacetate. Reaction R00342 (mdh), as in step 2 of module M00168.

Pyridoxal phosphate biosynthesis, erythrose-4P => pyridoxal-P (module M00124, partly present):
(1) D-Erythrose 4-phosphate <=> 4-Phospho-D-erythronate. Reaction R01825. No gene is listed for this step.
(2) 4-Phospho-D-erythronate <=> 2-Oxo-3-hydroxy-4-phosphobutanoate. Reaction R04210. No gene is listed for this step.
(3) 2-Oxo-3-hydroxy-4-phosphobutanoate <=> O-Phospho-4-hydroxy-L-threonine. O-Phospho-4-hydroxy-L-threonine + 2-Oxoglutarate <=> 2-Oxo-3-hydroxy-4-phosphobutanoate + L-Glutamate (R05085, EC 2.6.1.52). Catalysed by phosphoserine aminotransferase: H9L12_00660.
(4) O-Phospho-4-hydroxy-L-threonine <=> 2-Amino-3-oxo-4-phosphonooxybutyrate. O-Phospho-4-hydroxy-L-threonine + NAD+ <=> 2-Amino-3-oxo-4-phosphonooxybutyrate + NADH + H+ (R05681, EC 1.1.1.262). Catalysed by 4-hydroxythreonine-4-phosphate dehydrogenase: pdxA (H9L12_05540).
(5) 2-Amino-3-oxo-4-phosphonooxybutyrate <=> 3-Amino-2-oxopropyl phosphate. 2-Amino-3-oxo-4-phosphonooxybutyrate <=> 3-Amino-2-oxopropyl phosphate + CO2 (R07406, EC 1.1.1.262). Catalysed by 4-hydroxythreonine-4-phosphate dehydrogenase: pdxA.
(6) 3-Amino-2-oxopropyl phosphate <=> Pyridoxine phosphate. 3-Amino-2-oxopropyl phosphate + 1-Deoxy-D-xylulose 5-phosphate <=> Pyridoxine phosphate + Orthophosphate + 2 H2O (R05838, EC 2.6.99.2). Catalysed by pyridoxine 5-phosphate synthase: H9L12_12630.
(7) Pyridoxine phosphate <=> Pyridoxal phosphate. Pyridoxine phosphate + Oxygen <=> Hydrogen peroxide + Pyridoxal phosphate (R00278, EC 1.4.3.5). Catalysed by pyridoxamine 5'-phosphate oxidase: pdxH (H9L12_00620).

Pyrimidine deoxyribonucleotide biosynthesis, UDP => dTTP (module M00938, partly present):
(1) UDP <=> dUDP. Reaction R02018 (H9L12_10280, H9L12_09890), as in step 7 of module M00053.
(2) dUDP <=> dUTP. Reaction R02331 (ndk), as in step 8 of module M00053.
(3) dUTP <=> dUMP. dUTP + H2O <=> dUMP + Diphosphate (R02100, EC 3.6.1.23). Catalysed by dUTP diphosphatase: dut (H9L12_06160).
(4) dUMP <=> dTMP. Reaction R02101 or R06613. No gene is listed for this step.
(5) dTMP <=> dTDP. ATP + dTMP <=> ADP + dTDP (R02094, EC 2.7.4.9). Catalysed by dTMP kinase: tmk (H9L12_05045).
(6) dTDP <=> dTTP. ATP + dTDP <=> ADP + dTTP (R02093, EC 2.7.4.6). Catalysed by nucleoside-diphosphate kinase: ndk.

UDP-MurNAc biosynthesis, Fru-6P => UDP-MurNAc (module M00995, partly present):
(1) D-Fructose 6-phosphate <=> D-Glucosamine 6-phosphate. Reaction R00768. No gene is listed for this step.
(2) D-Glucosamine 6-phosphate <=> alpha-D-Glucosamine 1-phosphate. alpha-D-Glucosamine 1-phosphate <=> D-Glucosamine 6-phosphate (R02060, EC 5.4.2.10). Catalysed by phosphoglucosamine mutase: H9L12_03755.
